Glycolysis/Gluconeogenesis in Escherichia coli str. K-12 substr. MG1655
Subsystem of ijo1366_reduced (dmccloskey/SBaaS), a genome-scale metabolic model of Escherichia coli str. K-12 substr. MG1655. It holds 27 reactions and 31 genes.

1. Glucose-1-phosphatase, EC 3.1.3.10
   D-Glucose 1-phosphate + H2O → Phosphate + D-Glucose  (periplasm)
   Genes: agp [b1002] Closed in the default model.

2. enolase, EC 4.2.1.11
   D-Glycerate 2-phosphate → Phosphoenolpyruvate + H2O  (cytoplasm)
   Genes: eno [b2779]

3. pyruvate kinase, EC 2.7.1.40
   ADP + H+ + Phosphoenolpyruvate → ATP + Pyruvate  (cytoplasm)
   Genes: pykA [b1854] or pykF [b1676]

4. pyruvate dehydrogenase, EC 1.2.1, 1.2.1.51, 1.2.4.1
   Coenzyme A + Nicotinamide adenine dinucleotide + Pyruvate → Acetyl-CoA + CO2 + Nicotinamide adenine dinucleotide - reduced  (cytoplasm)
   Genes: aceE [b0114] and aceF [b0115] and lpd [b0116]

5. phosphoenolpyruvate synthase, EC 2.7.9.2
   ATP + H2O + Pyruvate → AMP + 2 H+ + Phosphate + Phosphoenolpyruvate  (cytoplasm)
   Genes: ppsA [b1702]

6. ENO_reverse
   Phosphoenolpyruvate + H2O → D-Glycerate 2-phosphate  (cytoplasm)
   Genes: eno [b2779]

7. phosphoglycerate mutase, EC 5.4.2.1, 5.4.2.11, 5.4.2.12
   D-Glycerate 2-phosphate → 3-Phospho-D-glycerate  (cytoplasm)
   Genes: gpmM [b3612] or ytjC [b4395] or gpmA [b0755]

8. phosphoglycerate kinase, EC 2.7.2.3
   ATP + 3-Phospho-D-glycerate → ADP + 3-Phospho-D-glyceroyl phosphate  (cytoplasm)
   Genes: pgk [b2926]

9. GAPD_reverse
   H+ + 3-Phospho-D-glyceroyl phosphate + Nicotinamide adenine dinucleotide - reduced → Glyceraldehyde 3-phosphate + Nicotinamide adenine dinucleotide + Phosphate  (cytoplasm)
   Genes: gapA [b1779]

10. glyceraldehyde-3-phosphate dehydrogenase, EC 1.2.1.12, 1.2.1.59
   Nicotinamide adenine dinucleotide + Glyceraldehyde 3-phosphate + Phosphate → H+ + 3-Phospho-D-glyceroyl phosphate + Nicotinamide adenine dinucleotide - reduced  (cytoplasm)
   Genes: gapA [b1779]

11. PGK_reverse
   3-Phospho-D-glyceroyl phosphate + ADP → 3-Phospho-D-glycerate + ATP  (cytoplasm)
   Genes: pgk [b2926]

12. PGM_reverse
   3-Phospho-D-glycerate → D-Glycerate 2-phosphate  (cytoplasm)
   Genes: gpmM [b3612] or ytjC [b4395] or gpmA [b0755]

13. FBA_reverse
   Glyceraldehyde 3-phosphate + Dihydroxyacetone phosphate → D-Fructose 1,6-bisphosphate  (cytoplasm)
   Genes: fbaB [b2097] or ydjI [b1773] or fbaA [b2925]

14. fructose-bisphosphate aldolase, EC 4.1.2.13
   D-Fructose 1,6-bisphosphate → Glyceraldehyde 3-phosphate + Dihydroxyacetone phosphate  (cytoplasm)
   Genes: fbaB [b2097] or ydjI [b1773] or fbaA [b2925]

15. triose-phosphate isomerase, EC 5.3.1.1
   Dihydroxyacetone phosphate → Glyceraldehyde 3-phosphate  (cytoplasm)
   Genes: tpiA [b3919]

16. TPI_reverse
   Glyceraldehyde 3-phosphate → Dihydroxyacetone phosphate  (cytoplasm)
   Genes: tpiA [b3919]

17. fructose-bisphosphatase, EC 3.1.3.11
   D-Fructose 1,6-bisphosphate + H2O → D-Fructose 6-phosphate + Phosphate  (cytoplasm)
   Genes: glpX [b3925] or fbp [b4232] or yggF [b2930]

18. fructose 6-phosphate aldolase, EC 4.1.2
   D-Fructose 6-phosphate → Dihydroxyacetone + Glyceraldehyde 3-phosphate  (cytoplasm)
   Genes: fsaA [b0825] or fsaB [b3946] Closed in the default model.

19. phosphofructokinase, EC 2.7.1.11
   ATP + D-Fructose 6-phosphate → D-Fructose 1,6-bisphosphate + ADP + H+  (cytoplasm)
   Genes: pfkA [b3916] or pfkB [b1723]

20. PGI_reverse
   D-Fructose 6-phosphate → D-Glucose 6-phosphate  (cytoplasm)
   Genes: pgi [b4025]

21. glucose-6-phosphate phosphatase, EC 3.1.3.58, 3.1.3.9
   D-Glucose 6-phosphate + H2O → D-Glucose + Phosphate  (cytoplasm)
   Genes: ybiV [b0822]

22. hexokinase (D-glucose:ATP), EC 2.7.1.1, 2.7.1.2
   D-Glucose + ATP → D-Glucose 6-phosphate + ADP + H+  (cytoplasm)
   Genes: glk [b2388]

23. glucose-6-phosphate isomerase, EC 5.3.1.9
   D-Glucose 6-phosphate → D-Fructose 6-phosphate  (cytoplasm)
   Genes: pgi [b4025]

24. 1,4-alpha-glucan branching enzyme (glycogen -> bglycogen), EC 2.4.1.18
   Glycogen → branching glycogen  (cytoplasm)
   Genes: glgB [b3432]

25. glycogen phosphorylase, EC 2.4.1.1
   Phosphate + branching glycogen → D-Glucose 1-phosphate  (cytoplasm)
   Genes: malP [b3417] or glgP [b3428]

26. glycogen debranching enzyme (bglycogen -> glycogen), EC 2.4.1.18
   branching glycogen → Glycogen  (cytoplasm)
   Genes: glgX [b3431]

27. glycogen phosphorylase
   Glycogen + Phosphate → D-Glucose 1-phosphate  (cytoplasm)
   Genes: glgP [b3428] or malP [b3417]

Genes: eno, fsaA, fsaB, fbaB, ydjI, fbaA, glpX, fbp, yggF, agp, ybiV, gapA, glgB, glgP, malP, glgX, glk, aceE, aceF, lpd, pfkA, pfkB, pgi, pgk, gpmM, ytjC, gpmA, ppsA, pykA, pykF, tpiA